Cardiolipin Biosynthesis CL(16:1(9Z)/16:0/20:5(5Z,8Z,11Z,14Z,17Z)/22:5(7Z,10Z,13Z,16Z,19Z)) (SMP0209679)

Organism: Homo sapiens
Category: Metabolic

Summary:
Cardiolipin (CL) is an important component of the inner mitochondrial membrane where it constitutes about 20% of the total lipid composition. It is essential for the optimal function of numerous enzymes that are involved in mitochondrial energy metabolism (Wikipedia). Cardiolipin biosynthesis occurs mainly in the mitochondria, but there also exists an alternative synthesis route for CDP-diacylglycerol that takes place in the endoplasmic reticulum. This second route may supplement this pathway. All membrane-localized enzymes are coloured dark green in the image. First, dihydroxyacetone phosphate (or glycerone phosphate) from glycolysis is used by the cytosolic enzyme glycerol-3-phosphate dehydrogenase [NAD(+)] to synthesize sn-glycerol 3-phosphate. Second, the mitochondrial outer membrane enzyme glycerol-3-phosphate acyltransferase esterifies an acyl-group to the sn-1 position of sn-glycerol 3-phosphate to form 1-acyl-sn-glycerol 3-phosphate (lysophosphatidic acid or LPA). Third, the enzyme 1-acyl-sn-glycerol-3-phosphate acyltransferase converts LPA into phosphatidic acid (PA or 1,2-diacyl-sn-glycerol 3-phosphate) by esterifying an acyl-group to the sn-2 position of the glycerol backbone. PA is then transferred to the inner mitochondrial membrane to continue cardiolipin synthesis. Fourth, magnesium-dependent phosphatidate cytidylyltransferase catalyzes the conversion of PA into CDP-diacylglycerol. Fifth, CDP-diacylglycerol--glycerol-3-phosphate 3-phosphatidyltransferase synthesizes phosphatidylglycerophosphate (PGP). Sixth, phosphatidylglycerophosphatase and protein-tyrosine phosphatase dephosphorylates PGP to form phosphatidylglycerol (PG). Last, cardiolipin synthase catalyzes the synthesis of cardiolipin by transferring a phosphatidyl group from a second CDP-diacylglycerol to PG. It requires a divalent metal cation cofactor.

References:
PMID 16678169, PMID 21173190, PMID 22409430, PMID 18238778, PMID 16460752, PMID 24549054, PMID 7772607, PMID 14702039, PMID 17974005